A KEGG organism pathway
Organism: Pseudoalteromonas sp. LC2018020214 (Prokaryotes > Bacteria > other Gammaproteobacteria > Pseudoalteromonas)
Projected from a reference pathway through KEGG orthologs, so not all of it need apply to this organism.

Reactions
* 5-Carboxymethyl-2-hydroxymuconate <=> 5-Carboxy-2-oxohept-3-enedioate (R04379, EC 5.3.3.10). Catalysed by 5-carboxymethyl-2-hydroxymuconate isomerase: JG479_14585.
* Phenol => 4-Hydroxybenzoate. 4-Hydroxybenzoate <=> Phenol + CO2 (R01238, EC 4.1.1.61). Catalysed by flavin prenyltransferase: JG479_12555.
* epsilon-Caprolactone => 6-Hydroxyhexanoic acid. epsilon-Caprolactone + H2O <=> 6-Hydroxyhexanoic acid (R03751, EC 3.1.1.17). Catalysed by gluconolactonase: JG479_08975.
* 1-Hydroxymethylnaphthalene => 1-Naphthaldehyde. 1-Hydroxymethylnaphthalene + NAD+ <=> 1-Naphthaldehyde + NADH + H+ (R06917, EC 1.1.1.1). Catalysed by S-(hydroxymethyl)glutathione dehydrogenase / alcohol dehydrogenase: JG479_07210; alcohol dehydrogenase, propanol-preferring: adhP (JG479_17010).
* (2-Naphthyl)methanol => 2-Naphthaldehyde. (2-Naphthyl)methanol + NAD+ <=> 2-Naphthaldehyde + NADH + H+ (R06927, EC 1.1.1.1). Catalysed by S-(hydroxymethyl)glutathione dehydrogenase / alcohol dehydrogenase: JG479_07210; alcohol dehydrogenase, propanol-preferring: adhP.

Name of this pathway: Degradation of aromatic compounds - Pseudoalteromonas sp. LC2018020214
KEGG pathway pslc01220
Class: Pathway map
